Model Exported from COBRA Toolbox (emilpaulitz/PCM): MetaCyc:mevalonate pathway I (eukaryotes and bacteria)
Organism: an organism or community that the file does not name
4 reactions and 2 genes.

reaction | equation | compartment | EC | gene rule | PMID
R01123_EXP_1: isopentenyl-diphosphate Delta3-Delta2-isomerase | [PR0101] Isopentenyl_diphosphate + 0.000255203 prot_G00721 -> Dimethylallyl_diphosphate | chloroplast | 5.3.3.2 | ATCol_0_3G11760 | -
R01123_REV_EXP_1: isopentenyl-diphosphate Delta3-Delta2-isomerase (reversible) | Dimethylallyl_diphosphate + 0.000255203 prot_G00721 -> [PR0101] Isopentenyl_diphosphate | chloroplast | 5.3.3.2 | ATCol_0_3G11760 | -
R01123_EXP_2: isopentenyl-diphosphate Delta3-Delta2-isomerase | [PR0101] Isopentenyl_diphosphate + 0.000259662 prot_G01259 -> Dimethylallyl_diphosphate | chloroplast | 5.3.3.2 | ATCol_0_5G23570 | -
R01123_REV_EXP_2: isopentenyl-diphosphate Delta3-Delta2-isomerase (reversible) | Dimethylallyl_diphosphate + 0.000259662 prot_G01259 -> [PR0101] Isopentenyl_diphosphate | chloroplast | 5.3.3.2 | ATCol_0_5G23570 | -